One subsystem of SRR9205979.asm1 (Gibbons-Lab/2021_microbiome_course_data), a genome-scale metabolic model of an organism or community that the file does not name: 3 reactions and 4 genes.
The model file names no subsystems; reactions are grouped by the subsystem or pathway that their identifiers have in BiGG, VMH, KEGG or MetaCyc, so a group may be only a fragment of its pathway.

1. Acid phosphatase (FMN), EC 3.1.3.102, 3.1.3.2
   FMN C17H19N4O9P + H2O -> Phosphate + Riboflavin C17H20N4O6  (cytosol)
   Genes: k141_44_55 or k141_57_63

2. GTP cyclohydrolase II
   GTP + 3 H2O -> 2 5 Diamino 6 hydroxy 4 5 phosphoribosylamino pyrimidine + Formate + 2 H+ + Diphosphate  (cytosol)
   Genes: k141_55_108

3. Diaminohydroxyphosphoribosylaminopyrimidine deaminase
   2 5 Diamino 6 hydroxy 4 5 phosphoribosylamino pyrimidine + H2O + H+ -> 5-Amino-6-(5'-phosphoribosylamino)uracil + Ammonium  (cytosol)
   Genes: k141_38_35

Genes: k141_44_55, k141_57_63, k141_38_35, k141_55_108

Subsystem: Riboflavin metabolism